Reactions with no subsystem in Bacteroides uniformis CL03T00C23
Subsystem of AGORA2 Bacteroides uniformis CL03T00C23, a genome-scale metabolic model of Bacteroides uniformis CL03T00C23, version 2.01. It holds 17 reactions and 11 genes.

1. ATP synthase (four protons for one ATP), periplasmatic
   ADP [cytosol] + 4 H+ [periplasm] + phosphate [cytosol] → ATP [cytosol] + H2O [cytosol] + 3 H+ [cytosol]

2. cytochrome oxidase bd (ubiquinol-8: 2 protons), periplasmatic
   2 H+ [cytosol] + 0.5 O2 [cytosol] + Ubiquinol-8 [cytosol] → H2O [cytosol] + 2 H+ [periplasm] + Ubiquinone-8 [cytosol]

3. Fe2 NAD oxidoreductase
   2 Fe2+ + H+ + NAD+ ⇌ 2 Fe3+ + NADH  (cytosol)
   Genes: HMPREF1072_RS06205

4. bio1
   0.0079397 10-Formyltetrahydrofolate + 0.0079397 2-Demethylmenaquinone 8 + 0.0079397 5-Methyltetrahydrofolate + 0.0079397 acyl carrier protein + 0.0018061 Peptidoglycan polymer (n subunits) + 0.0079397 Adenosylcobalamin + 0.26756 L-alanine + 0.0079397 S-Adenosyl-L-methionine + 0.1934 L-arginine + 0.14833 L-asparagine + 0.14833 L-aspartate + 41.2914 ATP + 0.0079397 calcium(2+) + 0.0079397 Chloride + 0.0085871 cardiolipin (tetraoctadecanoyl, n-C18:0) + 0.0085871 cardiolipin (14-methyl-hexadecanoyl, anteiso-C17) + 0.0085871 cardiolipin (15-methyl-hexadecanoyl, iso-C17) + 0.0079397 CoA + 0.0079397 Co2+ + 0.025039 core oligosaccharide lipid A + 0.026124 CTP + 0.0079397 Cu2+ + 0.056954 L-cysteine + 0.014297 dATP + 0.012577 dCTP + 0.012577 dGTP + DNA replication + 0.02504 dTDP-L-rhamnose + 0.014297 dTTP + 0.0079397 FAD + 0.0079397 Fe2+ + 0.0079397 Fe3+ + 0.261 L-glutamine + 0.261 L-glutamate + 0.40933 Glycine + 0.0079397 Reduced glutathione + 0.042403 GTP + 41.257 H+ + 0.081948 L-histidine + 0.27043 L-isoleucine + 0.0079397 potassium + 0.02504 KDO(2)-lipid IV(A) with laurate + 0.34746 L-leucine + 0.3237 L-lysine + 0.1135 L-methionine + 0.0079397 magnesium + 0.0079397 Mn2+ + 0.0079397 Menaquinone 8 + 0.0079397 NAD+ + 0.0079397 NADP+ + 0.0085871 phosphatidylethanolamine (dioctadecanoyl, n-C18:0) + 0.0085871 Phosphatidylethanolamine (14-methyl-hexadecanoyl, anteiso-C17) + 0.0085871 Phosphatidylethanolamine (15-methyl-hexadecanoyl, iso-C17) + 0.0085871 Phosphatidylglycerol (dioctadecanoyl, n-C18:0) + 0.0085871 Phosphatidylglycerol (14-methyl-hexadecanoyl, anteiso-C17) + 0.0085871 Phosphatidylglycerol (15-methyl-hexadecanoyl, iso-C17) + 0.17619 L-phenylalanine + 0.0079397 Protoheme + 0.16103 L-proline + Protein biosynthesis + 0.0079397 Putrescine + 0.0079397 Pyridoxal 5-phosphate + 0.0079397 Ubiquinone-8 + 0.0079397 Riboflavin + RNA transcription + 0.21675 L-serine + 0.0079397 Siroheme + 0.0079397 sulfate + 0.0079397 Spermidine + 0.0079397 5,6,7,8-Tetrahydrofolate + 0.0079397 Thiamine diphosphate + 0.18684 L-threonine + 0.054496 L-tryptophan + 0.11104 L-tyrosine + 0.0018061 Undecaprenyl diphosphate + 0.028225 UTP + 0.30772 L-valine + 0.0079397 Zinc → 0.0072242 Peptidoglycan polymer (n-1 subunits) + 41.257 ADP + 0.0079397 apoprotein + Produced biomass + 0.0079397 Cobinamide + 0.0079397 5,6-Dimethylbenzimidazole + 45.354 H2O + 41.2491 phosphate + 0.1849 Diphosphate  (cytosol)

5. flavin reductase (NAD), EC 1.5.1.36, 1.5.1.41
   H+ + NADH + Riboflavin → NAD+ + Reduced riboflavin  (cytosol)
   Genes: HMPREF1072_RS01235

6. NADH dehydrogenase (ubiquinone-8 ), EC 1.6.5.3
   H+ + NADH + Ubiquinone-8 → NAD+ + Ubiquinol-8  (cytosol)
   Genes: HMPREF1072_RS00610 or QWU49_RS03770 [WP_005830732.1] or WP_008664590.1 or WP_005836596.1 or WP_005836594.1 or HMPREF1072_RS18825

7. NADH dehydrogenase (ubiquinone-8 & 3.5 protons), periplasmatic
   4.5 H+ [cytosol] + NADH [cytosol] + Ubiquinone-8 [cytosol] → 3.5 H+ [periplasm] + NAD+ [cytosol] + Ubiquinol-8 [cytosol]

8. NADH dehydrogenase (demethylmenaquinone-8 & 0 protons), EC 1.6.5.3
   2-Demethylmenaquinone 8 + H+ + NADH → 2-Demethylmenaquinol 8 + NAD+  (cytosol)
   Genes: HMPREF1072_RS18825 or WP_005836594.1 or WP_005836596.1 or WP_008664590.1 or HMPREF1072_RS00610 or QWU49_RS03770 [WP_005830732.1]

9. Ammonia-forming cytochrome c nitrite reductase, periplasmic (Ubiquinol), periplasmatic
   2 H+ [periplasm] + Nitrite [periplasm] + 3 Ubiquinol-8 [cytosol] → 2 H2O [periplasm] + Ammonium [periplasm] + 3 Ubiquinone-8 [cytosol]

10. Cytochrome c nitrite reductase, EC 1.7.2.2
   6 Ferricytochrome c + 2 H2O + Ammonium ⇌ 6 Ferrocytochrome C + 8 H+ + Nitrite  (cytosol)
   Genes: HMPREF1072_RS01085

11. sn-glycerol 3-phosphate:quinone oxidoreductase
   Glycerol 3-phosphate + Chinone ⇌ Dihydroxyacetone phosphate + Hydroquinone  (cytosol)
   Genes: QWU49_RS19020 [WP_005827211.1]

12. cytochrome oxidase bd (menaquinol-8: 2 protons), periplasmatic
   2 H+ [cytosol] + Menaquinol 8 [cytosol] + 0.5 O2 [cytosol] → H2O [cytosol] + 2 H+ [periplasm] + Menaquinone 8 [cytosol]

13. NADH dehydrogenase (menaquinone-8 & 0 protons), EC 1.6.5.3
   H+ + Menaquinone 8 + NADH → Menaquinol 8 + NAD+  (cytosol)
   Genes: WP_008664590.1 or HMPREF1072_RS00610 or QWU49_RS03770 [WP_005830732.1] or HMPREF1072_RS18825 or WP_005836594.1 or WP_005836596.1

14. Ammonia-forming cytochrome c nitrite reductase, periplasmic (Menaquinol), periplasmatic
   2 H+ [periplasm] + 3 Menaquinol 8 [cytosol] + Nitrite [periplasm] → 2 H2O [periplasm] + 3 Menaquinone 8 [cytosol] + Ammonium [periplasm]

15. D-glyceraldehyde-3-phosphate:ferredoxin oxidoreductase, irreversible
   Oxidized ferredoxin + Glyceraldehyde 3-phosphate + H2O → 3-Phospho-D-glycerate + Reduced ferredoxin + H+  (cytosol)
   Genes: WP_005836071.1

16. hydrogen:ferredoxin oxidoreductase, EC 1.12.7.2
   Reduced ferredoxin → Oxidized ferredoxin + Hydrogen  (cytosol)

17. hydrogenase (ubiquinone-8: 2 protons), periplasmatic
   Hydrogen [cytosol] + 2 H+ [cytosol] + Ubiquinone-8 [cytosol] → 2 H+ [periplasm] + Ubiquinol-8 [cytosol]

Genes: HMPREF1072_RS06205, HMPREF1072_RS01235, WP_005836071.1, WP_008664590.1, HMPREF1072_RS00610, QWU49_RS03770, HMPREF1072_RS18825, WP_005836594.1, WP_005836596.1, HMPREF1072_RS01085, QWU49_RS19020